Arginine biosynthesis - Bifidobacterium longum subsp. infantis ATCC 15697 (JGI)
KEGG pathway bln00220
Organism: Bifidobacterium longum subsp. infantis ATCC 15697 (JGI) (Prokaryotes > Bacteria > Actinomycetota > Bifidobacterium)
The steps and any description are KEGG's general ones. This genome's genes are matched to them by orthology.
Class: Metabolism > Amino acid metabolism

[Ornithine biosynthesis, glutamate => ornithine (module M00028, complete in this genome)]
Step 1: L-Glutamate => N-Acetyl-L-glutamate. Acetyl-CoA + L-Glutamate <=> CoA + N-Acetyl-L-glutamate (R00259, EC 2.3.1.1). Catalysed by glutamate N-acetyltransferase / amino-acid N-acetyltransferase: Blon_1880.
Step 2: N-Acetyl-L-glutamate => N-Acetyl-L-glutamate 5-phosphate. ATP + N-Acetyl-L-glutamate <=> ADP + N-Acetyl-L-glutamate 5-phosphate (R02649, EC 2.7.2.8). Catalysed by acetylglutamate kinase: Blon_1879.
Step 3: N-Acetyl-L-glutamate 5-phosphate => N-Acetyl-L-glutamate 5-semialdehyde. N-Acetyl-L-glutamate 5-semialdehyde + Orthophosphate + NADP+ <=> N-Acetyl-L-glutamate 5-phosphate + NADPH + H+ (R03443, EC 1.2.1.38). Catalysed by N-acetyl-gamma-glutamyl-phosphate reductase: Blon_1881.
Step 4: N-Acetyl-L-glutamate 5-semialdehyde => N-Acetylornithine. N-Acetylornithine + 2-Oxoglutarate <=> N-Acetyl-L-glutamate 5-semialdehyde + L-Glutamate (R02283, EC 2.6.1.11). Catalysed by acetylornithine/N-succinyldiaminopimelate aminotransferase: Blon_1878.
Step 5: N-Acetylornithine <=> L-Ornithine. N-Acetylornithine + L-Glutamate <=> L-Ornithine + N-Acetyl-L-glutamate (R02282, EC 2.3.1.35). Catalysed by glutamate N-acetyltransferase / amino-acid N-acetyltransferase: Blon_1880.

[Arginine biosynthesis, ornithine => arginine (module M00844, complete in this genome)]
Step 1: Carbamoyl phosphate + L-Ornithine => L-Citrulline. Carbamoyl phosphate + L-Ornithine <=> Orthophosphate + L-Citrulline (R01398, EC 2.1.3.3). Catalysed by ornithine carbamoyltransferase: Blon_1877.
Step 2: L-Citrulline + L-Aspartate => N-(L-Arginino)succinate. ATP + L-Citrulline + L-Aspartate <=> AMP + Diphosphate + N-(L-Arginino)succinate (R01954, EC 6.3.4.5). Catalysed by argininosuccinate synthase: Blon_1875.
Step 3: N-(L-Arginino)succinate => L-Arginine + Fumarate. N-(L-Arginino)succinate <=> Fumarate + L-Arginine (R01086, EC 4.3.2.1). Catalysed by argininosuccinate lyase: Blon_1874.

[Ornithine-ammonia cycle (module M00978, partly present)]
Step 1: Ammonia => L-Glutamine. ATP + L-Glutamate + Ammonia <=> ADP + Orthophosphate + L-Glutamine (R00253, EC 6.3.1.2). Catalysed by glutamine synthetase: Blon_0830, Blon_1893.
Step 2: L-Glutamine => Carbamoyl phosphate. 2 ATP + L-Glutamine + HCO3- + H2O <=> 2 ADP + Orthophosphate + L-Glutamate + Carbamoyl phosphate (R00575, EC 6.3.5.5). Catalysed by carbamoyl-phosphate synthase large subunit: Blon_0738; carbamoyl-phosphate synthase small subunit: Blon_0737.
Step 3: Carbamoyl phosphate => L-Citrulline. Reaction R01398 (Blon_1877), as in step 1 of module M00844.
Step 4: L-Citrulline => N-(L-Arginino)succinate. Reaction R01954 (Blon_1875), as in step 2 of module M00844.
Step 5: N-(L-Arginino)succinate => L-Arginine. Reaction R01086 (Blon_1874), as in step 3 of module M00844.
Step 6: L-Arginine => CO2 + Ammonia. Reaction R13308. No gene is listed for this step.

[Further reactions]
  L-Glutamate <=> Ammonia. L-Glutamate + NADP+ + H2O <=> 2-Oxoglutarate + Ammonia + NADPH + H+ (R00248, EC 1.4.1.4). Catalysed by glutamate dehydrogenase (NADP+): Blon_0011.
  L-Glutamine => Ammonia. L-Glutamine + H2O <=> L-Glutamate + Ammonia (R00256, EC 6.3.5.5). Catalysed by carbamoyl-phosphate synthase large subunit: Blon_0738; carbamoyl-phosphate synthase small subunit: Blon_0737.
  Urea => Ammonia + HCO3-. Urea + 2 H2O <=> HCO3- + 2 Ammonia (R13420, EC 3.5.1.5). Catalysed by urease subunit alpha: Blon_0111; urease subunit gamma/beta: Blon_0110.
  2-Oxoglutarate => L-Glutamate. L-Alanine + 2-Oxoglutarate <=> Pyruvate + L-Glutamate (R00258, EC 2.6.1.2). Catalysed by alanine-synthesizing transaminase: Blon_1092.
  2-Oxoglutarate => L-Glutamate. L-Aspartate + 2-Oxoglutarate <=> Oxaloacetate + L-Glutamate (R00355, EC 2.6.1.1). Catalysed by aspartate aminotransferase: Blon_0491, Blon_2297; aspartate aminotransferase: Blon_1439.

[Compounds on the reference map, across all species]
CO2; Ammonia; L-Glutamate; 2-Oxoglutarate; L-Aspartate; L-Arginine; L-Glutamine; L-Ornithine; Urea; Fumarate; Carbamoyl phosphate; L-Citrulline; N-Acetylornithine; N-Acetyl-L-glutamate; Urea-1-carboxylate; N-Acetyl-L-glutamate 5-semialdehyde; N-(L-Arginino)succinate; N-Acetyl-L-glutamate 5-phosphate; N-Acetyl-L-citrulline; LysW-L-glutamate; LysW-L-glutamyl 5-phosphate; LysW-L-glutamate 5-semialdehyde; LysW-L-ornithine

[Modules complete in this genome]
  Ornithine biosynthesis, glutamate => ornithine (M00028)
  Arginine biosynthesis, ornithine => arginine (M00844)

[Related pathways]
  Citrate cycle (TCA cycle); Pyrimidine metabolism; Alanine, aspartate and glutamate metabolism; Arginine and proline metabolism; D-Amino acid metabolism; Nitrogen metabolism
